Transport, Inner Membrane in an organism or community that the file does not name (part 2 of 2)
Subsystem of SRR9220747.asm1 (Gibbons-Lab/2021_microbiome_course_data), a genome-scale metabolic model of an organism or community that the file does not name. It holds 197 reactions and 107 genes.
The model file names no subsystems; reactions are grouped by the subsystem or pathway that their identifiers have in BiGG, VMH, KEGG or MetaCyc, so a group may be only a fragment of its pathway.

102. Ornithine transport via ABC system (periplasm), EC 3.6.3.21
   ATP [cytosol] + H2O [cytosol] + Ornithine [periplasm] -> ADP [cytosol] + H+ [cytosol] + Ornithine [cytosol] + Phosphate [cytosol]
   Genes: k141_33_127 or k141_33_172 or (k141_4_6 and k141_4_7) or (k141_33_127 and k141_33_234 and k141_4_6) or (k141_33_127 and k141_4_6 and k141_4_8) or (k141_33_123 and k141_33_127 and k141_33_234 and k141_33_31)

103. Phosphatidate transport via ABC system (n-C12:0, periplasm)
   ATP [cytosol] + H2O [cytosol] + 1,2-didodecanoyl-sn-glycerol 3-phosphate [cytosol] -> ADP [cytosol] + H+ [cytosol] + 1,2-didodecanoyl-sn-glycerol 3-phosphate [periplasm] + Phosphate [cytosol]
   Genes: k141_2_13 or k141_2_14

104. Phosphatidate transport via ABC system (n-C14:0, periplasm)
   ATP [cytosol] + H2O [cytosol] + 1,2-ditetradecanoyl-sn-glycerol 3-phosphate [cytosol] -> ADP [cytosol] + H+ [cytosol] + 1,2-ditetradecanoyl-sn-glycerol 3-phosphate [periplasm] + Phosphate [cytosol]
   Genes: k141_2_13 or k141_2_14

105. Phosphatidate transport via ABC system (n-C14:1, periplasm)
   ATP [cytosol] + H2O [cytosol] + 1,2-ditetradec-7-enoyl-sn-glycerol 3-phosphate [cytosol] -> ADP [cytosol] + H+ [cytosol] + 1,2-ditetradec-7-enoyl-sn-glycerol 3-phosphate [periplasm] + Phosphate [cytosol]
   Genes: k141_2_13 or k141_2_14

106. Phosphatidate transport via ABC system (n-C16:0, periplasm)
   ATP [cytosol] + H2O [cytosol] + 1,2-dihexadecanoyl-sn-glycerol 3-phosphate [cytosol] -> ADP [cytosol] + H+ [cytosol] + 1,2-dihexadecanoyl-sn-glycerol 3-phosphate [periplasm] + Phosphate [cytosol]
   Genes: k141_2_13 or k141_2_14

107. Phosphatidate transport via ABC system (n-C16:1, periplasm)
   ATP [cytosol] + H2O [cytosol] + 1,2-dihexadec-9-enoyl-sn-glycerol 3-phosphate [cytosol] -> ADP [cytosol] + H+ [cytosol] + 1,2-dihexadec-9-enoyl-sn-glycerol 3-phosphate [periplasm] + Phosphate [cytosol]
   Genes: k141_2_13 or k141_2_14

108. Phosphatidate transport via ABC system (n-C18:0, periplasm)
   ATP [cytosol] + H2O [cytosol] + 1,2-dioctadecanoyl-sn-glycerol 3-phosphate [cytosol] -> ADP [cytosol] + H+ [cytosol] + 1,2-dioctadecanoyl-sn-glycerol 3-phosphate [periplasm] + Phosphate [cytosol]
   Genes: k141_2_13 or k141_2_14

109. Phosphatidate transport via ABC system (n-C18:1, periplasm)
   ATP [cytosol] + H2O [cytosol] + 1,2-dioctadec-11-enoyl-sn-glycerol 3-phosphate [cytosol] -> ADP [cytosol] + H+ [cytosol] + 1,2-dioctadec-11-enoyl-sn-glycerol 3-phosphate [periplasm] + Phosphate [cytosol]
   Genes: k141_2_13 or k141_2_14

110. Phosphatidylethanolamine transport via ABC system (n-C12:0, periplasm)
   ATP [cytosol] + H2O [cytosol] + Phosphatidylethanolamine (didodecanoyl, n-C12:0) [cytosol] -> ADP [cytosol] + H+ [cytosol] + Phosphatidylethanolamine (didodecanoyl, n-C12:0) [periplasm] + Phosphate [cytosol]
   Genes: k141_2_13 or k141_2_14

111. Phosphatidylethanolamine transport via ABC system (n-C14:0, periplasm)
   ATP [cytosol] + H2O [cytosol] + Phosphatidylethanolamine (ditetradecanoyl, n-C14:0) [cytosol] -> ADP [cytosol] + H+ [cytosol] + Phosphatidylethanolamine (ditetradecanoyl, n-C14:0) [periplasm] + Phosphate [cytosol]
   Genes: k141_2_13 or k141_2_14

112. Phosphatidylethanolamine transport via ABC system (n-C14:1, periplasm)
   ATP [cytosol] + H2O [cytosol] + Phosphatidylethanolamine (ditetradec-7-enoyl, n-C14:1) [cytosol] -> ADP [cytosol] + H+ [cytosol] + Phosphatidylethanolamine (ditetradec-7-enoyl, n-C14:1) [periplasm] + Phosphate [cytosol]
   Genes: k141_2_13 or k141_2_14

113. Phosphatidylethanolamine transport via ABC system (n-C16:0, periplasm)
   ATP [cytosol] + H2O [cytosol] + Phosphatidylethanolamine (dihexadecanoyl, n-C16:0) [cytosol] -> ADP [cytosol] + H+ [cytosol] + Phosphatidylethanolamine (dihexadecanoyl, n-C16:0) [periplasm] + Phosphate [cytosol]
   Genes: k141_2_13 or k141_2_14

114. Phosphatidylethanolamine transport via ABC system (n-C16:1, periplasm)
   ATP [cytosol] + H2O [cytosol] + Phosphatidylethanolamine (dihexadec-9enoyl, n-C16:1) [cytosol] -> ADP [cytosol] + H+ [cytosol] + Phosphatidylethanolamine (dihexadec-9enoyl, n-C16:1) [periplasm] + Phosphate [cytosol]
   Genes: k141_2_13 or k141_2_14

115. Phosphatidylethanolamine transport via ABC system (n-C18:0, periplasm)
   ATP [cytosol] + H2O [cytosol] + Phosphatidylethanolamine (dioctadecanoyl, n-C18:0) [cytosol] -> ADP [cytosol] + H+ [cytosol] + Phosphatidylethanolamine (dioctadecanoyl, n-C18:0) [periplasm] + Phosphate [cytosol]
   Genes: k141_2_13 or k141_2_14

116. Phosphatidylethanolamine transport via ABC system (n-C18:1, periplasm)
   ATP [cytosol] + H2O [cytosol] + Phosphatidylethanolamine (dioctadec-11-enoyl, n-C18:1) [cytosol] -> ADP [cytosol] + H+ [cytosol] + Phosphatidylethanolamine (dioctadec-11-enoyl, n-C18:1) [periplasm] + Phosphate [cytosol]
   Genes: k141_2_13 or k141_2_14

117. Phosphatidylglycerol transport via ABC system (n-C12:0, periplasm)
   ATP [cytosol] + H2O [cytosol] + Phosphatidylglycerol (didodecanoyl, n-C12:0) [cytosol] -> ADP [cytosol] + H+ [cytosol] + Phosphatidylglycerol (didodecanoyl, n-C12:0) [periplasm] + Phosphate [cytosol]
   Genes: k141_2_13 or k141_2_14

118. Phosphatidylglycerol transport via ABC system (n-C14:0, periplasm)
   ATP [cytosol] + H2O [cytosol] + Phosphatidylglycerol (ditetradecanoyl, n-C14:0) [cytosol] -> ADP [cytosol] + H+ [cytosol] + Phosphatidylglycerol (ditetradecanoyl, n-C14:0) [periplasm] + Phosphate [cytosol]
   Genes: k141_2_13 or k141_2_14

119. Phosphatidylglycerol transport via ABC system (n-C14:1, periplasm)
   ATP [cytosol] + H2O [cytosol] + Phosphatidylglycerol (ditetradec-7-enoyl, n-C14:1) [cytosol] -> ADP [cytosol] + H+ [cytosol] + Phosphatidylglycerol (ditetradec-7-enoyl, n-C14:1) [periplasm] + Phosphate [cytosol]
   Genes: k141_2_13 or k141_2_14

120. Phosphatidylglycerol transport via ABC system (n-C16:0, periplasm)
   ATP [cytosol] + H2O [cytosol] + Phosphatidylglycerol (dihexadecanoyl, n-C16:0) [cytosol] -> ADP [cytosol] + H+ [cytosol] + Phosphatidylglycerol (dihexadecanoyl, n-C16:0) [periplasm] + Phosphate [cytosol]
   Genes: k141_2_13 or k141_2_14

121. Phosphatidylglycerol transport via ABC system (n-C16:1, periplasm)
   ATP [cytosol] + H2O [cytosol] + Phosphatidylglycerol (dihexadec-9-enoyl, n-C16:1) [cytosol] -> ADP [cytosol] + H+ [cytosol] + Phosphatidylglycerol (dihexadec-9-enoyl, n-C16:1) [periplasm] + Phosphate [cytosol]
   Genes: k141_2_13 or k141_2_14

122. Phosphatidylglycerol transport via ABC system (n-C18:0, periplasm)
   ATP [cytosol] + H2O [cytosol] + Phosphatidylglycerol (dioctadecanoyl, n-C18:0) [cytosol] -> ADP [cytosol] + H+ [cytosol] + Phosphatidylglycerol (dioctadecanoyl, n-C18:0) [periplasm] + Phosphate [cytosol]
   Genes: k141_2_13 or k141_2_14

123. Phosphatidylglycerol transport via ABC system (n-C18:1, periplasm)
   ATP [cytosol] + H2O [cytosol] + Phosphatidylglycerol (dioctadec-11-enoyl, n-C18:1) [cytosol] -> ADP [cytosol] + H+ [cytosol] + Phosphatidylglycerol (dioctadec-11-enoyl, n-C18:1) [periplasm] + Phosphate [cytosol]
   Genes: k141_2_13 or k141_2_14

124. Phosphatidylglycerophosphate transport via ABC system (n-C12:0, periplasm)
   ATP [cytosol] + H2O [cytosol] + Phosphatidylglycerophosphate (didodecanoyl, n-C12:0) [cytosol] -> ADP [cytosol] + H+ [cytosol] + Phosphatidylglycerophosphate (didodecanoyl, n-C12:0) [periplasm] + Phosphate [cytosol]
   Genes: k141_2_13 or k141_2_14

125. Phosphatidylglycerophosphate transport via ABC system (n-C14:0, periplasm)
   ATP [cytosol] + H2O [cytosol] + Phosphatidylglycerophosphate (ditetradecanoyl, n-C14:0) [cytosol] -> ADP [cytosol] + H+ [cytosol] + Phosphatidylglycerophosphate (ditetradecanoyl, n-C14:0) [periplasm] + Phosphate [cytosol]
   Genes: k141_2_13 or k141_2_14

126. Phosphatidylglycerophosphate transport via ABC system (n-C14:1, periplasm)
   ATP [cytosol] + H2O [cytosol] + Phosphatidylglycerophosphate (ditetradec-7-enoyl, n-C14:1) [cytosol] -> ADP [cytosol] + H+ [cytosol] + Phosphatidylglycerophosphate (ditetradec-7-enoyl, n-C14:1) [periplasm] + Phosphate [cytosol]
   Genes: k141_2_13 or k141_2_14

127. Phosphatidylglycerophosphate transport via ABC system (n-C16:0, periplasm)
   ATP [cytosol] + H2O [cytosol] + Phosphatidylglycerophosphate (dihexadecanoyl, n-C16:0) [cytosol] -> ADP [cytosol] + H+ [cytosol] + Phosphatidylglycerophosphate (dihexadecanoyl, n-C16:0) [periplasm] + Phosphate [cytosol]
   Genes: k141_2_13 or k141_2_14

128. Phosphatidylglycerophosphate transport via ABC system (n-C16:1, periplasm)
   ATP [cytosol] + H2O [cytosol] + Phosphatidylglycerophosphate (dihexadec-9-enoyl, n-C16:1) [cytosol] -> ADP [cytosol] + H+ [cytosol] + Phosphatidylglycerophosphate (dihexadec-9-enoyl, n-C16:1) [periplasm] + Phosphate [cytosol]
   Genes: k141_2_13 or k141_2_14

129. Phosphatidylglycerophosphate transport via ABC system (n-C18:0, periplasm)
   ATP [cytosol] + H2O [cytosol] + Phosphatidylglycerophosphate (dioctadecanoyl, n-C18:0) [cytosol] -> ADP [cytosol] + H+ [cytosol] + Phosphatidylglycerophosphate (dioctadecanoyl, n-C18:0) [periplasm] + Phosphate [cytosol]
   Genes: k141_2_13 or k141_2_14

130. Phosphatidylglycerophosphate transport via ABC system (n-C18:1, periplasm)
   ATP [cytosol] + H2O [cytosol] + Phosphatidylglycerophosphate (dioctadec-11-enoyl, n-C18:1) [cytosol] -> ADP [cytosol] + H+ [cytosol] + Phosphatidylglycerophosphate (dioctadec-11-enoyl, n-C18:1) [periplasm] + Phosphate [cytosol]
   Genes: k141_2_13 or k141_2_14

131. Na+/Propionate symporter (periplasm)
   Sodium [periplasm] + Propionate (n-C3:0) [periplasm] -> Sodium [cytosol] + Propionate (n-C3:0) [cytosol]
   Genes: k141_23_49

132. L-proline transport via ABC system (periplasm)
   ATP [cytosol] + H2O [cytosol] + L-Proline [periplasm] -> ADP [cytosol] + H+ [cytosol] + Phosphate [cytosol] + L-Proline [cytosol]
   Genes: k141_19_26 or k141_33_34 or k141_33_43 or (k141_13_10 and k141_19_26) or (k141_33_124 and k141_33_29 and k141_4_7) or (k141_23_90 and k141_23_91 and k141_23_92 and k141_23_93 and k141_23_94)

133. L-proline reversible transport via proton symport (periplasm)
   H+ [periplasm] + L-Proline [periplasm] -> H+ [cytosol] + L-Proline [cytosol]
   Genes: k141_23_117 or k141_33_117

134. Na+/Proline-L symporter (periplasm)
   Sodium [periplasm] + L-Proline [periplasm] -> Sodium [cytosol] + L-Proline [cytosol]
   Genes: k141_23_49

135. Putrescine transport via ABC system (periplasm), EC 3.6.3.31
   ATP [cytosol] + H2O [cytosol] + Putrescine [periplasm] -> ADP [cytosol] + H+ [cytosol] + Phosphate [cytosol] + Putrescine [cytosol]
   Genes: k141_23_20 or k141_23_250 or (k141_23_20 and k141_23_22) or (k141_23_21 and k141_23_22) or (k141_22_61 and k141_23_21 and k141_23_22) or (k141_23_112 and k141_23_20 and k141_23_22) or (k141_23_20 and k141_23_21 and k141_23_22) or (k141_23_20 and k141_23_22 and k141_25_2)

136. Putrescine transport in via proton symport
   H+ [periplasm] + Putrescine [periplasm] -> H+ [cytosol] + Putrescine [cytosol]
   Genes: k141_33_20

137. Quinate transport (periplasm)
   Quinate [periplasm] <-> Quinate [cytosol]

138. Quinateproton symport transport
   H+ [periplasm] + Quinate [periplasm] -> H+ [cytosol] + Quinate [cytosol]
   Genes: k141_33_117

139. R 3 Hydroxy acid transport diffusion C101   periplasm
   3 Hydroxy 4Z decenic acid [periplasm] <-> 3 Hydroxy 4Z decenic acid [cytosol]

140. R 3 Hydroxy acid transport diffusion C50   periplasm
   3 Hydroxypentanoic acid [periplasm] <-> 3 Hydroxypentanoic acid [cytosol]

141. R 3 Hydroxy acid transport diffusion C80   periplasm
   3 hydroxyoctanoic acid [periplasm] <-> 3 hydroxyoctanoic acid [cytosol]

142. D-ribose transport via ABC system (periplasm), EC 3.6.3.17
   ATP [cytosol] + H2O [cytosol] + D-Ribose [periplasm] -> ADP [cytosol] + H+ [cytosol] + Phosphate [cytosol] + D-Ribose [cytosol]
   Genes: k141_19_19 or k141_19_32 or (k141_19_32 and k141_24_20) or (k141_24_20 and k141_33_501)

143. Salmochelin S4 transport via ABC system periplasm
   ATP [cytosol] + H2O [cytosol] + Salmochelin-S4 [cytosol] -> ADP [cytosol] + H+ [cytosol] + Phosphate [cytosol] + Salmochelin-S4 [periplasm]
   Genes: k141_2_14

144. L-serine via sodium symport (periplasm)
   Sodium [periplasm] + L-Serine [periplasm] -> Sodium [cytosol] + L-Serine [cytosol]
   Genes: k141_4_3

145. Shikimate transport in via proton symport (periplasm)
   H+ [periplasm] + Shikimate [periplasm] -> H+ [cytosol] + Shikimate [cytosol]
   Genes: k141_23_103 or k141_33_117

146. Sulfite transport via ABC system (periplasm)
   ATP [cytosol] + H2O [cytosol] + Sulfite [periplasm] -> ADP [cytosol] + H+ [cytosol] + Phosphate [cytosol] + Sulfite [cytosol]
   Genes: k141_18_37 or (k141_23_21 and k141_23_250 and k141_24_8)

147. Sucrose transport via PEP:Pyr  (periplasm)
   Phosphoenolpyruvate [cytosol] + Sucrose [periplasm] -> Pyruvate [cytosol] + Sucrose 6-phosphate [cytosol]
   Genes: k141_23_227

148. L-threonine transport via ABC system (periplasm)
   ATP [cytosol] + H2O [cytosol] + L-Threonine [periplasm] -> ADP [cytosol] + H+ [cytosol] + Phosphate [cytosol] + L-Threonine [cytosol]
   Genes: k141_4_29 and k141_4_30 and k141_4_31 and k141_4_32

149. L-threonine  via sodium symport (periplasm)
   Sodium [periplasm] + L-Threonine [periplasm] -> Sodium [cytosol] + L-Threonine [cytosol]
   Genes: k141_4_3

150. Trinitrotoluene transport via diffusion  periplasm to cytosol  irreversible
   2 4 6 Trinitrotoluene [periplasm] -> 2 4 6 Trinitrotoluene [cytosol]

151. Trehalose transport via PEP:Pyr PTS (periplasm), EC 2.7.1.69
   Phosphoenolpyruvate [cytosol] + Trehalose [periplasm] -> Pyruvate [cytosol] + Alpha,alpha'-Trehalose 6-phosphate [cytosol]
   Genes: k141_23_227 or k141_23_426

152. UHBZ1t LPAREN pp RPAREN
   4-Hydroxybenzoate [periplasm] + H+ [periplasm] -> 4-Hydroxybenzoate [cytosol] + H+ [cytosol]
   Genes: k141_22_114

153. Uric acid transporter
   H+ [periplasm] + Urate [periplasm] -> H+ [cytosol] + Urate [cytosol]
   Genes: k141_33_258

154. Uracil transport in via proton symport (periplasm)
   H+ [periplasm] + Uracil [periplasm] -> H+ [cytosol] + Uracil [cytosol]
   Genes: k141_33_168 or k141_33_258

155. Urea transport via facilitate diffusion (periplasm)
   Urea [periplasm] <-> Urea [cytosol]
   Genes: k141_16_37

156. L-valine transport via ABC system (periplasm)
   ATP [cytosol] + H2O [cytosol] + L-Valine [periplasm] -> ADP [cytosol] + H+ [cytosol] + Phosphate [cytosol] + L-Valine [cytosol]
   Genes: (k141_33_124 and k141_33_29 and k141_4_7) or (k141_4_29 and k141_4_30 and k141_4_31 and k141_4_32)

157. Xanthine transport in via proton symport (periplasm)
   H+ [periplasm] + Xanthine [periplasm] -> H+ [cytosol] + Xanthine [cytosol]
   Genes: k141_33_168 or k141_33_258

158. D-xylose transport via ABC system (periplasm)
   ATP [cytosol] + H2O [cytosol] + D-Xylose [periplasm] -> ADP [cytosol] + H+ [cytosol] + Phosphate [cytosol] + D-Xylose [cytosol]
   Genes: k141_19_32

159. D-xylose transport in via proton symport (periplasm)
   H+ [periplasm] + D-Xylose [periplasm] -> H+ [cytosol] + D-Xylose [cytosol]
   Genes: k141_22_114

160. Autoinducer-2 ABC transporter
   ATP [cytosol] + H2O [cytosol] + (2R,4S)-2-methyl-2,3,3,4-tetrahydroxytetrahydrofuran [periplasm] -> ADP [cytosol] + H+ [cytosol] + (2R,4S)-2-methyl-2,3,3,4-tetrahydroxytetrahydrofuran [cytosol] + Phosphate [cytosol]
   Genes: k141_19_32

161. Quorum signal AI-2 exporter
   (2R,4S)-2-methyl-2,3,3,4-tetrahydroxytetrahydrofuran [cytosol] -> (2R,4S)-2-methyl-2,3,3,4-tetrahydroxytetrahydrofuran [periplasm]

162. L-arabinose transport via proton symport (periplasm)
   L-Arabinose [periplasm] + H+ [periplasm] -> L-Arabinose [cytosol] + H+ [cytosol]

163. L-arabinose transport via proton antiport (periplasm)
   L-Arabinose [cytosol] + H+ [periplasm] -> L-Arabinose [periplasm] + H+ [cytosol]
   Genes: k141_22_60 or k141_33_131

164. Cadmium (Cd+2) transport out via proton antiport (periplasm)
   Cadmium [cytosol] + H+ [periplasm] + Potassium [periplasm] -> Cadmium [periplasm] + H+ [cytosol] + Potassium [cytosol]
   Genes: k141_22_70

165. Ammonium transport out via K+ antiport (periplasm)
   Potassium [cytosol] + Ammonium [periplasm] -> Potassium [periplasm] + Ammonium [cytosol]
   Genes: k141_23_166

166. Cobalt transport out via proton antiporter (periplasm)
   Co2+ [cytosol] + H+ [periplasm] + Potassium [periplasm] -> Co2+ [periplasm] + H+ [cytosol] + Potassium [cytosol]
   Genes: k141_22_70

167. H+/K+ gastric/non-gastric P-ATPase and ABC ATPase (periplasm), EC 3.6.3.10, 3.6.3.12
   ATP [cytosol] + H2O [cytosol] + Potassium [periplasm] -> ADP [cytosol] + H+ [periplasm] + Potassium [cytosol] + Phosphate [cytosol]
   Genes: k141_23_156 and k141_23_157 and k141_23_158

168. Nickel transport out via antiport (periplasm)
   H+ [periplasm] + Potassium [periplasm] + Nickel [cytosol] -> H+ [cytosol] + Potassium [cytosol] + Nickel [periplasm]
   Genes: k141_22_70

169. Zinc transport out via antiport (periplasm)
   H+ [periplasm] + Potassium [periplasm] + Zinc [cytosol] -> H+ [cytosol] + Potassium [cytosol] + Zinc [periplasm]
   Genes: k141_22_70

170. Choline transport via ABC system (periplasm)
   ATP [cytosol] + Choline [periplasm] + H2O [cytosol] -> ADP [cytosol] + Choline [cytosol] + H+ [cytosol] + Phosphate [cytosol]
   Genes: k141_4_14

171. Choline transport via proton antiport (periplasm)
   Choline [cytosol] + H+ [periplasm] -> Choline [periplasm] + H+ [cytosol]

172. D-carnitine transport via ABC system (periplasm)
   ATP [cytosol] + D-Carnitine [periplasm] + H2O [cytosol] -> ADP [cytosol] + D-Carnitine [cytosol] + H+ [cytosol] + Phosphate [cytosol]
   Genes: k141_19_26 or k141_33_34 or (k141_13_10 and k141_19_26)

173. L-carnitine/D-carnitine antiporter (periplasm)
   D-Carnitine [cytosol] + L-Carnitine [periplasm] -> D-Carnitine [periplasm] + L-Carnitine [cytosol]

174. D-carnitine outward transport (H+ antiport)
   D-Carnitine [periplasm] + H+ [periplasm] -> D-Carnitine [cytosol] + H+ [cytosol]
   Genes: k141_33_117

175. Chromate transport via ABC system (periplasm)
   ATP [cytosol] + Chromate [periplasm] + H2O [cytosol] -> ADP [cytosol] + Chromate [cytosol] + H+ [cytosol] + Phosphate [cytosol]
   Genes: k141_18_37 or (k141_23_21 and k141_23_250 and k141_24_8)

176. Chromate transport out via proton antiport (cytoplasm to periplasm)
   Chromate [cytosol] + H+ [periplasm] -> Chromate [periplasm] + H+ [cytosol]

177. L-cysteine export via ABC system (cytoplasm to periplasm), EC 3.6.3.21
   ATP [cytosol] + L-Cysteine [cytosol] + H2O [cytosol] -> ADP [cytosol] + L-Cysteine [periplasm] + H+ [cytosol] + Phosphate [cytosol]
   Genes: k141_16_99 or (k141_16_99 and k141_33_263)

178. L-cysteine uptake via ABC system (periplasm), EC 3.6.3.21
   ATP [cytosol] + L-Cysteine [periplasm] + H2O [cytosol] -> ADP [cytosol] + L-Cysteine [cytosol] + H+ [cytosol] + Phosphate [cytosol]
   Genes: k141_33_232 and k141_33_233 and k141_33_234

179. Glycine betaine transport via ABC system (periplasm)
   ATP [cytosol] + Glycine betaine [periplasm] + H2O [cytosol] -> ADP [cytosol] + Glycine betaine [cytosol] + H+ [cytosol] + Phosphate [cytosol]
   Genes: k141_33_34 or k141_4_14

180. Glycine betaine transport via proton antiport (periplasm)
   Glycine betaine [cytosol] + H+ [periplasm] -> Glycine betaine [periplasm] + H+ [cytosol]

181. Glycine betaine transport via proton symport (periplasm)
   Glycine betaine [periplasm] + H+ [periplasm] -> Glycine betaine [cytosol] + H+ [cytosol]
   Genes: k141_33_117

182. Glycine transport in via proton symport (periplasm)
   Glycine [periplasm] + H+ [periplasm] -> Glycine [cytosol] + H+ [cytosol]
   Genes: k141_23_125

183. Glycine transport via facillitated diffusion
   Glycine [cytosol] <-> Glycine [periplasm]
   Genes: k141_16_37

184. Glutathione export via ABC system (cytoplasm to periplasm)
   ATP [cytosol] + Reduced glutathione [cytosol] + H2O [cytosol] -> ADP [cytosol] + Reduced glutathione [periplasm] + H+ [cytosol] + Phosphate [cytosol]
   Genes: k141_16_99 or k141_2_13 or (k141_16_99 and k141_33_263)

185. Reduced glutathione via ABC system (periplasm)
   ATP [cytosol] + Reduced glutathione [periplasm] + H2O [cytosol] -> ADP [cytosol] + Reduced glutathione [cytosol] + H+ [cytosol] + Phosphate [cytosol]
   Genes: (k141_22_122 and k141_22_123 and k141_22_95) or (k141_22_121 and k141_22_122 and k141_22_123 and k141_22_95)

186. Lactose transport via proton aniport (periplasm)
   H+ [periplasm] + Lactose [cytosol] -> H+ [cytosol] + Lactose [periplasm]
   Genes: k141_22_60 or k141_33_131

187. Lactose transport via proton symport (periplasm)
   H+ [periplasm] + Lactose [periplasm] -> H+ [cytosol] + Lactose [cytosol]
   Genes: k141_22_23

188. Melibiose transport in via symport (periplasm)
   H+ [periplasm] + Melibiose [periplasm] -> H+ [cytosol] + Melibiose [cytosol]
   Genes: k141_10_43

189. Melibiose transport in via antiport (periplasm)
   H+ [periplasm] + Melibiose [cytosol] -> H+ [cytosol] + Melibiose [periplasm]
   Genes: k141_22_60 or k141_33_131

190. L-phenylalanine reversible transport via proton symport (periplasm)
   H+ [periplasm] + L-Phenylalanine [periplasm] -> H+ [cytosol] + L-Phenylalanine [cytosol]
   Genes: k141_23_117 or k141_23_82

191. L-phenylalanine transport out (periplasm)
   L-Phenylalanine [cytosol] -> L-Phenylalanine [periplasm]
   Genes: k141_23_82

192. Spermidine transport via ABC system (periplasm), EC 3.6.3.31
   ATP [cytosol] + H2O [cytosol] + Spermidine [periplasm] -> ADP [cytosol] + H+ [cytosol] + Phosphate [cytosol] + Spermidine [cytosol]
   Genes: k141_23_20 or k141_23_250 or (k141_23_112 and k141_23_20 and k141_23_22) or (k141_23_20 and k141_23_22 and k141_25_2)

193. Spermidine transport out via proton antiport (periplasm)
   H+ [periplasm] + Spermidine [cytosol] -> H+ [cytosol] + Spermidine [periplasm]

194. L-tryptophan reversible transport via proton symport (periplasm)
   H+ [periplasm] + L-Tryptophan [periplasm] -> H+ [cytosol] + L-Tryptophan [cytosol]
   Genes: k141_23_117 or k141_23_82

195. L-tryptophan transport out (periplasm)
   L-Tryptophan [cytosol] -> L-Tryptophan [periplasm]
   Genes: k141_23_82

196. L-tyrosine reversible transport via proton symport (periplasm)
   H+ [periplasm] + L-Tyrosine [periplasm] -> H+ [cytosol] + L-Tyrosine [cytosol]
   Genes: k141_23_117 or k141_23_82

197. L-tyrosine transport out (periplasm)
   L-Tyrosine [cytosol] -> L-Tyrosine [periplasm]
   Genes: k141_23_82